Pathway: Sulfur relay system - Lacticaseibacillus paracasei subsp. paracasei 8700:2
KEGG pathway lpi04122
Organism: Lacticaseibacillus paracasei subsp. paracasei 8700:2 (Prokaryotes > Bacteria > Bacilli > Lacticaseibacillus)
Genes are placed on KEGG's reference pathway by orthology. The organism may not use every step.
Class: Genetic Information Processing > Folding, sorting and degradation

Ubiquitin and ubiquitin-like proteins (Ubls) are signalling messengers that control many cellular functions, such as cell proliferation, apoptosis, and DNA repair. It is suggested that Ub-protein modification evolved from prokaryotic sulfurtransfer systems. Molybdenum cofactor (Moco) and thiamin are sulfur-containing cofactors whose biosynthesis includes a key sulfur transfer step that uses unique sulfur carrier proteins, MoaD and ThiS. Ubiquitin, MoaD, and ThiS are all structurally related proteins whose C-termini are activated through adenylation by homologous E1-like enzymes. s2T biosynthesis may share similar chemistry with Moco and thiamin synthesis. In Saccharomyces cerevisiae, Urm1 and Uba4 function as part of a ubl protein conjugation system, though they have sequence homology to bacterial sulfur-transfer enzymes and the ability to function in sulfur transfer.

[Interactions and regulation (reference wiring, genes placed by orthology)]
* LBPG_00581 [iscS]/LBPG_00538 [iscS] activates LBPG_00580 [thiI].

[Genes]
* LBPG_00581: cysteine desulfurase/selenocysteine lyase [K04487; EC 2.8.1.7]
* LBPG_00538: cysteine desulfurase [K04487; EC 2.8.1.7]
* LBPG_00535: tRNA (5-methylaminomethyl-2-thiouridylate)-methyltransferase [K00566; EC 2.8.1.13]
* LBPG_00580: thiamine biosynthesis protein [K03151; EC 2.8.1.4]
